Biotin metabolism in Roseburia sp. CAG:182
Subsystem of 1262942.0 (lanl/friendlyNets), a genome-scale metabolic model of Roseburia sp. CAG:182. It holds 4 reactions and 1 gene.
The model file names no subsystems; reactions are grouped by the subsystem or pathway that their identifiers have in BiGG, VMH, KEGG or MetaCyc, so a group may be only a fragment of its pathway.

1. Biotin:CoA ligase (AMP-forming) (rxn00792_c0), EC 6.2.1.11, 6.3.4.10, 6.3.4.11
   BIOT + ATP → PPi + Biotinyl-5-AMP  (cytosol)
   Genes: CDF42208.1

2. Biotinyl-5'-AMP:apo-[carboxylase] ligase (AMP-forming) (rxn06864_c0), EC 6.3.4.10, 6.3.4.11, 6.3.4.15
   Biotinyl-5-AMP + Apo-[carboxylase] ⇌ AMP + H+ + Holo-[carboxylase]  (cytosol)
   Genes: CDF42208.1

3. S-Adenosyl-L-methionine:8-amino-7-oxononanoate aminotransferase (rxn02312_c0), EC 2.6.1.62
   8-Amino-7-oxononanoate + S-Adenosyl-L-methionine → 7-8-Diaminononanoate + S-Adenosyl-4-methylthio-2-oxobutanoate  (cytosol)

4. 7,8-Diaminononanoate:carbon-dioxide cyclo-ligase (rxn02277_c0), EC 6.3.3.3
   ATP + CO2 + 7-8-Diaminononanoate → ADP + Phosphate + 3 H+ + Dethiobiotin  (cytosol)